Ascorbate and aldarate metabolism in Bacillus subtilis subsp. subtilis str. 168
Subsystem of KBase model GCF_000009045.1, a genome-scale metabolic model of Bacillus subtilis subsp. subtilis str. 168. It holds 5 reactions and 3 genes.
The model file names no subsystems; reactions are grouped by the subsystem or pathway that their identifiers have in BiGG, VMH, KEGG or MetaCyc, so a group may be only a fragment of its pathway.

- D-Mucic acid => H2O + 5-Dehydro-4-deoxy-D-glucarate in the cytosol. galactarate hydro-lyase (5-dehydro-4-deoxy-D-glucarate-forming) (EC 4.2.1.42), encoded by garD.
- H+ + 5-Dehydro-4-deoxy-D-glucarate => H2O + CO2 + 2,5-Dioxopentanoate in the cytosol. 5-Dehydro-4-deoxy-D-glucarate hydro-lyase (decarboxylating) (EC 4.2.1.41), encoded by kdgD.
- D-Glucarate => H2O + 2-Dehydro-3-deoxy-D-glucarate in the cytosol. D-glucarate hydro-lyase (EC 4.2.1.40), encoded by gudD.
- D-Glucarate => H2O + 5-Dehydro-4-deoxy-D-glucarate in the cytosol. D-Glucarate hydro-lyase (EC 4.2.1.40), encoded by gudD.
- Pyruvate + Tartronate semialdehyde => 5-Dehydro-4-deoxy-D-glucarate in the cytosol. 5-Dehydro-4-deoxy-D-glucarate tartronate-semialdehyde-lyase (EC 4.1.2.20), no gene assigned.

Genes: garD, kdgD, gudD